Arginine and proline metabolism in an organism or community that the file does not name
Subsystem of bin9_IDBA_re-assembly_contigs.fa_assembly.RAST.mdl (vicru93/Community-scale-metabolic-modelling-in-AD), a genome-scale metabolic model of an organism or community that the file does not name. It holds 20 reactions and 37 genes.
The model file names no subsystems; reactions are grouped by the subsystem or pathway that their identifiers have in BiGG, VMH, KEGG or MetaCyc, so a group may be only a fragment of its pathway.

- trans-4-Hydroxy-L-proline <-> cis-4-Hydroxy-D-proline in the cytosol. trans-4-Hydroxy-L-proline 2-epimerase (EC 5.1.1.8), encoded by bin9_IDBA_re-assembly_contigs.fa_assembly.RAST.CDS.419_mRNA and bin9_IDBA_re-assembly_contigs.fa_assembly.RAST.CDS.419.
- O2 + cis-4-Hydroxy-D-proline -> H2O2 + H+ + 1-Pyrroline-4-hydroxy-2-carboxylate in the cytosol. cis-4-Hydroxy-D-proline:oxygen oxidoreductase (deaminating) (EC 1.4.3.3), encoded by bin9_IDBA_re-assembly_contigs.fa_assembly.RAST.CDS.421_mRNA and bin9_IDBA_re-assembly_contigs.fa_assembly.RAST.CDS.421.
- H2O + L-Arginine -> NH3 + Citrulline in the cytosol. L-Arginine iminohydrolase (EC 3.5.3.6), encoded by bin9_IDBA_re-assembly_contigs.fa_assembly.RAST.CDS.1278 and bin9_IDBA_re-assembly_contigs.fa_assembly.RAST.CDS.1278_mRNA.
- L-Arginine + H+ -> CO2 + Agmatine in the cytosol. L-arginine carboxy-lyase (agmatine-forming) (EC 4.1.1.19), encoded by bin9_IDBA_re-assembly_contigs.fa_assembly.RAST.CDS.340.
- H2O + Agmatine -> Urea + Putrescine in the cytosol. Agmatine amidinohydrolase (EC 3.5.3.11), encoded by bin9_IDBA_re-assembly_contigs.fa_assembly.RAST.CDS.1496 and bin9_IDBA_re-assembly_contigs.fa_assembly.RAST.CDS.1496_mRNA.
- NADPH + H+ + Putrescine + L-Aspartate4-semialdehyde <-> H2O + NADP + (2S)-2-amino-5-[(3-aminopropyl)amino]pentanoate in the cytosol. carboxyspermidine:NADP+ oxidoreductase (EC 1.5.1.43, 1.5.1.-), encoded by bin9_IDBA_re-assembly_contigs.fa_assembly.RAST.CDS.1497 and bin9_IDBA_re-assembly_contigs.fa_assembly.RAST.CDS.1497_mRNA.
- H2O + L-Arginine -> Ornithine + Urea in the cytosol. L-Arginine amidinohydrolase (EC 3.5.3.1), encoded by bin9_IDBA_re-assembly_contigs.fa_assembly.RAST.CDS.1139_mRNA and bin9_IDBA_re-assembly_contigs.fa_assembly.RAST.CDS.1139.
- Ornithine + Carbamoylphosphate -> Phosphate + H+ + Citrulline in the cytosol. Carbamoyl-phosphate:L-ornithine carbamoyltransferase (EC 2.1.3.3), encoded by bin9_IDBA_re-assembly_contigs.fa_assembly.RAST.CDS.1277_mRNA and bin9_IDBA_re-assembly_contigs.fa_assembly.RAST.CDS.1277.
- Ornithine + H+ -> CO2 + Putrescine in the cytosol. L-ornithine carboxy-lyase (putrescine-forming) (EC 4.1.1.17), no gene assigned.
- H2O + NADP + 4-Aminobutanal -> NADPH + 2 H+ + GABA in the cytosol. 4-Aminobutyraldehyde:NAD+ oxidoreductase (EC 1.2.1.3), encoded by bin9_IDBA_re-assembly_contigs.fa_assembly.RAST.CDS.66 and bin9_IDBA_re-assembly_contigs.fa_assembly.RAST.CDS.1122 and bin9_IDBA_re-assembly_contigs.fa_assembly.RAST.CDS.105_mRNA and bin9_IDBA_re-assembly_contigs.fa_assembly.RAST.CDS.1122_mRNA and bin9_IDBA_re-assembly_contigs.fa_assembly.RAST.CDS.105 and bin9_IDBA_re-assembly_contigs.fa_assembly.RAST.CDS.66_mRNA.
- H2O + NAD + 4-Aminobutanal -> NADH + 2 H+ + GABA in the cytosol. 4-aminobutanal:NAD+ 1-oxidoreductase (EC 1.2.1.-, 1.2.1.3, 1.2.1.19), encoded by bin9_IDBA_re-assembly_contigs.fa_assembly.RAST.CDS.66 and bin9_IDBA_re-assembly_contigs.fa_assembly.RAST.CDS.1122 and bin9_IDBA_re-assembly_contigs.fa_assembly.RAST.CDS.105_mRNA and bin9_IDBA_re-assembly_contigs.fa_assembly.RAST.CDS.1122_mRNA and bin9_IDBA_re-assembly_contigs.fa_assembly.RAST.CDS.105 and bin9_IDBA_re-assembly_contigs.fa_assembly.RAST.CDS.66_mRNA.
- H2O + NAD + L-Glutamate5-semialdehyde -> NADH + L-Glutamate + 2 H+ in the cytosol. L-Glutamate 5-semialdehyde:NAD+ oxidoreductase (EC 1.2.1.88, 1.5.1.12), encoded by (bin9_IDBA_re-assembly_contigs.fa_assembly.RAST.CDS.554 and bin9_IDBA_re-assembly_contigs.fa_assembly.RAST.CDS.554_mRNA and bin9_IDBA_re-assembly_contigs.fa_assembly.RAST.CDS.606_mRNA and bin9_IDBA_re-assembly_contigs.fa_assembly.RAST.CDS.606) or (bin9_IDBA_re-assembly_contigs.fa_assembly.RAST.CDS.554 and bin9_IDBA_re-assembly_contigs.fa_assembly.RAST.CDS.606).
- Acetyl-CoA + L-Glutamate -> CoA + H+ + N-Acetyl-L-glutamate in the cytosol. Acetyl-CoA:L-glutamate N-acetyltransferase (EC 2.3.1.1), encoded by bin9_IDBA_re-assembly_contigs.fa_assembly.RAST.CDS.1576_mRNA and bin9_IDBA_re-assembly_contigs.fa_assembly.RAST.CDS.499_mRNA and bin9_IDBA_re-assembly_contigs.fa_assembly.RAST.CDS.1576 and bin9_IDBA_re-assembly_contigs.fa_assembly.RAST.CDS.90_mRNA and bin9_IDBA_re-assembly_contigs.fa_assembly.RAST.CDS.90 and bin9_IDBA_re-assembly_contigs.fa_assembly.RAST.CDS.499.
- L-Glutamate + L-Glutamate5-semialdehyde -> 2-Oxoglutarate + Ornithine in the cytosol. L-Ornithine:2-oxo-acid aminotransferase (EC 2.6.1.13), no gene assigned.
- L-Glutamate5-semialdehyde -> H2O + H+ + 1-Pyrroline-5-carboxylate in the cytosol. L-glutamate 5-semialdehyde dehydratase (spontaneous), no gene assigned.
- NADH + 2 H+ + 1-Pyrroline-5-carboxylate -> NAD + L-Proline in the cytosol. L-Proline:NAD+ 5-oxidoreductase (EC 1.5.1.2), no gene assigned.
- L-Proline <-> D-Proline in the cytosol. proline racemase (EC 5.1.1.4), encoded by bin9_IDBA_re-assembly_contigs.fa_assembly.RAST.CDS.1838_mRNA and bin9_IDBA_re-assembly_contigs.fa_assembly.RAST.CDS.1838.
- O2 + D-Proline -> H2O2 + H+ + 1-Pyrroline-2-carboxylate in the cytosol. D-Proline:oxygen oxidoreductase (deaminating) (EC 1.4.3.3), encoded by bin9_IDBA_re-assembly_contigs.fa_assembly.RAST.CDS.421_mRNA and bin9_IDBA_re-assembly_contigs.fa_assembly.RAST.CDS.421.
- Phosphocreatine -> Phosphate + Creatinine in the cytosol. rxn05129, no gene assigned.
- H2O + H+ + Creatinine <-> NH3 + N-Methylhydantoin in the cytosol. Creatinine iminohydrolase (EC 3.5.4.21, 3.5.4.1), encoded by bin9_IDBA_re-assembly_contigs.fa_assembly.RAST.CDS.1043 and bin9_IDBA_re-assembly_contigs.fa_assembly.RAST.CDS.1527 and bin9_IDBA_re-assembly_contigs.fa_assembly.RAST.CDS.1527_mRNA and bin9_IDBA_re-assembly_contigs.fa_assembly.RAST.CDS.1043_mRNA.

Genes: bin9_IDBA_re-assembly_contigs.fa_assembly.RAST.CDS.419_mRNA, bin9_IDBA_re-assembly_contigs.fa_assembly.RAST.CDS.419, bin9_IDBA_re-assembly_contigs.fa_assembly.RAST.CDS.1576_mRNA, bin9_IDBA_re-assembly_contigs.fa_assembly.RAST.CDS.499_mRNA, bin9_IDBA_re-assembly_contigs.fa_assembly.RAST.CDS.1576, bin9_IDBA_re-assembly_contigs.fa_assembly.RAST.CDS.90_mRNA, bin9_IDBA_re-assembly_contigs.fa_assembly.RAST.CDS.90, bin9_IDBA_re-assembly_contigs.fa_assembly.RAST.CDS.499, bin9_IDBA_re-assembly_contigs.fa_assembly.RAST.CDS.1043, bin9_IDBA_re-assembly_contigs.fa_assembly.RAST.CDS.1527, bin9_IDBA_re-assembly_contigs.fa_assembly.RAST.CDS.1527_mRNA, bin9_IDBA_re-assembly_contigs.fa_assembly.RAST.CDS.1043_mRNA, bin9_IDBA_re-assembly_contigs.fa_assembly.RAST.CDS.1278, bin9_IDBA_re-assembly_contigs.fa_assembly.RAST.CDS.1278_mRNA, bin9_IDBA_re-assembly_contigs.fa_assembly.RAST.CDS.421_mRNA, bin9_IDBA_re-assembly_contigs.fa_assembly.RAST.CDS.421, bin9_IDBA_re-assembly_contigs.fa_assembly.RAST.CDS.340, bin9_IDBA_re-assembly_contigs.fa_assembly.RAST.CDS.1139_mRNA, bin9_IDBA_re-assembly_contigs.fa_assembly.RAST.CDS.1139, bin9_IDBA_re-assembly_contigs.fa_assembly.RAST.CDS.1496, bin9_IDBA_re-assembly_contigs.fa_assembly.RAST.CDS.1496_mRNA, bin9_IDBA_re-assembly_contigs.fa_assembly.RAST.CDS.66, bin9_IDBA_re-assembly_contigs.fa_assembly.RAST.CDS.1122, bin9_IDBA_re-assembly_contigs.fa_assembly.RAST.CDS.105_mRNA, bin9_IDBA_re-assembly_contigs.fa_assembly.RAST.CDS.1122_mRNA, bin9_IDBA_re-assembly_contigs.fa_assembly.RAST.CDS.105, bin9_IDBA_re-assembly_contigs.fa_assembly.RAST.CDS.66_mRNA, bin9_IDBA_re-assembly_contigs.fa_assembly.RAST.CDS.554, bin9_IDBA_re-assembly_contigs.fa_assembly.RAST.CDS.554_mRNA, bin9_IDBA_re-assembly_contigs.fa_assembly.RAST.CDS.606_mRNA, bin9_IDBA_re-assembly_contigs.fa_assembly.RAST.CDS.606, bin9_IDBA_re-assembly_contigs.fa_assembly.RAST.CDS.1277_mRNA, bin9_IDBA_re-assembly_contigs.fa_assembly.RAST.CDS.1277, bin9_IDBA_re-assembly_contigs.fa_assembly.RAST.CDS.1838_mRNA, bin9_IDBA_re-assembly_contigs.fa_assembly.RAST.CDS.1838, bin9_IDBA_re-assembly_contigs.fa_assembly.RAST.CDS.1497, bin9_IDBA_re-assembly_contigs.fa_assembly.RAST.CDS.1497_mRNA